Cardiolipin Biosynthesis CL(i-14:0/i-15:0/a-15:0/i-21:0)[rac] (PW449881)

Organism: Homo sapiens
Category: Metabolic

Reactions among these elements:
1. Dihydroxyacetone phosphate + NADH => Glycerol 3-phosphate + NAD; catalyst: Glycerol-3-phosphate dehydrogenase [NAD(+)], cytoplasmic (GPD1)
2. Isotetradecanoyl-CoA + Glycerol 3-phosphate => Coenzyme A + LysoPA(i-14:0/0:0); catalyst: Glycerol-3-phosphate acyltransferase (GPAM)
3. LysoPA(i-14:0/0:0) + Isopentadecanoyl-CoA => PA(i-14:0/i-15:0) + Coenzyme A; catalyst: 1-Acyl-sn-glycerol-3-phosphate acyltransferase epsilon (AGPAT5)
4. Cytidine triphosphate + PA(i-14:0/i-15:0) => Pyrophosphate + CDP-DG(i-14:0/i-15:0); catalyst: Phosphatidate cytidylyltransferase 2 (CDS2)
5. CDP-DG(i-14:0/i-15:0) + Glycerol 3-phosphate => PGP(i-14:0/i-15:0) + Cytidine monophosphate; catalyst: CDP-diacylglycerol--glycerol-3-phosphate 3-phosphatidyltransferase, mitochondrial (PGS1)

Proteins:
Glycerol-3-phosphate dehydrogenase [NAD(+)], cytoplasmic (GPD1, P21695); 1-Acyl-sn-glycerol-3-phosphate acyltransferase epsilon (AGPAT5, Q9NUQ2); Phosphatidate cytidylyltransferase 2 (CDS2, O95674); CDP-diacylglycerol--glycerol-3-phosphate 3-phosphatidyltransferase, mitochondrial (PGS1, Q32NB8); Phosphatidylglycerophosphatase and protein-tyrosine phosphatase 1 (PTPMT1, Q8WUK0); Cardiolipin synthase (CRLS1, Q9UJA2); Glycerol-3-phosphate acyltransferase

Genes in the diagram:
GPAM

Metabolites:
CDP-DG(a-15:0/i-21:0); CDP-DG(i-14:0/i-15:0); Coenzyme A; Cytidine monophosphate; Cytidine triphosphate; Dihydroxyacetone phosphate; Glycerol 3-phosphate; Hydrogen Ion; Isopentadecanoyl-CoA; Isotetradecanoyl-CoA; LysoPA(i-14:0/0:0); NAD; NADH; PA(i-14:0/i-15:0); PG(16:0/16:0); PGP(i-14:0/i-15:0); Phosphate; Pyrophosphate; Water

Description:
Cardiolipin (CL) is an important component of the inner mitochondrial membrane where it constitutes about 20% of the total lipid composition. It is essential for the optimal function of numerous enzymes that are involved in mitochondrial energy metabolism (Wikipedia). Cardiolipin biosynthesis occurs mainly in the mitochondria, but there also exists an alternative synthesis route for CDP-diacylglycerol that takes place in the endoplasmic reticulum. This second route may supplement this pathway. All membrane-localized enzymes are coloured dark green in the image. First, dihydroxyacetone phosphate (or glycerone phosphate) from glycolysis is used by the cytosolic enzyme glycerol-3-phosphate dehydrogenase [NAD(+)] to synthesize sn-glycerol 3-phosphate. Second, the mitochondrial outer membrane enzyme glycerol-3-phosphate acyltransferase esterifies an acyl-group to the sn-1 position of sn-glycerol 3-phosphate to form 1-acyl-sn-glycerol 3-phosphate (lysophosphatidic acid or LPA). Third, the enzyme 1-acyl-sn-glycerol-3-phosphate acyltransferase converts LPA into phosphatidic acid (PA or 1,2-diacyl-sn-glycerol 3-phosphate) by esterifying an acyl-group to the sn-2 position of the glycerol backbone. PA is then transferred to the inner mitochondrial membrane to continue cardiolipin synthesis. Fourth, magnesium-dependent phosphatidate cytidylyltransferase catalyzes the conversion of PA into CDP-diacylglycerol. Fifth, CDP-diacylglycerol--glycerol-3-phosphate 3-phosphatidyltransferase synthesizes phosphatidylglycerophosphate (PGP). Sixth, phosphatidylglycerophosphatase and protein-tyrosine phosphatase dephosphorylates PGP to form phosphatidylglycerol (PG). Last, cardiolipin synthase catalyzes the synthesis of cardiolipin by transferring a phosphatidyl group from a second CDP-diacylglycerol to PG. It requires a divalent metal cation cofactor.

References:
PMID 16678169, PMID 21173190, PMID 22409430, PMID 18238778, PMID 16460752